Escherichia fergusonii ATCC 35469 (cgj-tang/MAMBO_MCMC_run): Ubiquinone and other terpenoid-quinone biosynthesis
Organism: Escherichia fergusonii ATCC 35469
8 reactions and 8 genes.
The model file names no subsystems; reactions are grouped by the subsystem or pathway that their identifiers have in BiGG, VMH, KEGG or MetaCyc, so a group may be only a fragment of its pathway.

- 2-Octaprenyl-3-methyl-6-methoxy-1,4-benzoquinone + NADPH + O2 => H2O + NADP+ + 2-Octaprenyl-3-methyl-5-hydroxy-6-methoxy-1,4-benzoquinone in the cytosol. oxidoreductase (EC 1.14.13.-), encoded by g.2499.peg.1988 or g.2499.peg.1842.
- S-Adenosyl-L-methionine + 2-Octaprenyl-3-methyl-5-hydroxy-6-methoxy-1,4-benzoquinone <=> S-Adenosyl-L-homocysteine + Ubiquinone-8 in the cytosol. 3-demethylubiquinone-9 3-o-methyltransferase (EC 2.1.1.64), encoded by g.2499.peg.4059.
- 2-Demethylmenaquinone 8 + S-Adenosyl-L-methionine <=> S-Adenosyl-L-homocysteine + H+ + Menaquinone 8 in the cytosol. S-adenosylmethione:2-demthylmenaquinone methyltransferase (menaquinone 8), encoded by g.2499.peg.2255.
- S-Adenosyl-L-methionine + Demethylphylloquinone <=> S-Adenosyl-L-homocysteine + H+ + phylloquinone in the cytosol. 2-heptaprenyl-1,4-naphthoquinone methyltransferase (EC 2.1.1.163) (EC 2.1.1.-), encoded by g.2499.peg.2255.
- 2-Octaprenyl-6-methoxyphenol + O2 => 2-Octaprenyl-6-methoxy-1,4-benzoquinone + H2O in the cytosol. 2-octaprenyl-6-methoxyphenol hydroxylase (EC 1.14.13.-), encoded by g.2499.peg.1973.
- 1,4-Dihydroxy-2-naphthoyl-CoA + H2O => CoA + 1,4-Dihydroxy-2-naphthoate + H+ in the cytosol. 1,4-dihydroxy-2-naphthoyl-CoA hydrolase, encoded by 585054.5.peg.1317.
- 2-Octaprenylphenol + H+ + NADPH + O2 => 2-Octaprenyl-6-hydroxyphenol + H2O + NADP+ in the cytosol. R04987 (EC 1.14.13.-), encoded by g.2499.peg.2944.
- 2-Oxoglutarate + H+ + Isochorismate => 2-Succinyl-5-enolpyruvyl-6-hydroxy-3-cyclohexene-1-carboxylate + CO2 in the cytosol. 2-succinyl-5-enolpyruvyl-6-hydroxy-3-cyclohexene-1-carboxylic-acid synthase (EC 2.2.1.9), encoded by 585054.5.peg.869.